Starch and sucrose metabolism in Streptococcus anginosus
Subsystem of 1328.20 (emmamglass/ProbioticsAndWomensHealth), a genome-scale metabolic model of Streptococcus anginosus. It holds 12 reactions and 21 genes.
The model file names no subsystems; reactions are grouped by the subsystem or pathway that their identifiers have in BiGG, VMH, KEGG or MetaCyc, so a group may be only a fragment of its pathway.
Gene identifiers with a prefix, such as laci:CW733_16145, appear to be sequence matches in KEGG and can belong to other species.

1. maltose glucohydrolase (rxn32595_c), EC 3.2.1.20
   Maltose + H2O ⇌ 2 ALPHA-D-GLUCOSE  (cytosol)
   Genes: laci:CW733_16145

2. R06088 (rxn28256_c), EC 3.2.1.20, 3.2.1.26, 3.2.1.48
   H2O + Sucrose ⇌ FRUCTOSE + ALPHA-D-GLUCOSE  (cytosol)
   Genes: laci:CW733_16145 or sang:SAIN_1449

3. Alpha,Alpha-Trehalose-6-Phosphate Phosphoglucohydrolase (rxn15073_c), EC 3.2.1.122
   H2O + Trehalose 6-phosphate ⇌ ALPHA-D-GLUCOSE + 6-O-phosphonato-alpha-D-glucopyranose  (cytosol)
   Genes: sanc:SANR_0474

4. Hexokinase (rxn38344_c), EC 2.7.1.1, 2.7.1.4
   ATP + FRUCTOSE ⇌ ADP + H+ + 6-O-phosphonato-beta-D-fructofuranose  (cytosol)
   Genes: sang:SAIN_1447

5. 1,4-alpha-D-Glucan:orthophosphate alpha-D-glucosyltransferase (rxn31426_c), EC 2.4.1.1
   Glucose-1-phosphate + Amylose ⇌ Starch + Phosphate  (cytosol)
   Genes: sang:SAIN_1760 or sang:SAIN_1761 or jep:BW721_00145 or let:O77CONTIG1_04657 or sang:SAIN_0630 or sang:SAIN_1767 or sans:DK43_05810

6. D-Glucoside glucohydrolase (rxn06403_c), EC 3.2.1.21
   D-Glucoside + H2O ⇌ D-Glucose + ROH  (cytosol)
   Genes: noa:BKM31_32915 or mfol:DXT68_14260

7. Cellobiose Glucohydrolase (rxn33580_c), EC 3.2.1.21
   CELB + H2O ⇌ 2 beta-D-Glucose  (cytosol)
   Genes: noa:BKM31_32915 or mfol:DXT68_14260

8. rxn11965 (rxn11965_c), EC 2.7.1.69
   TRHL + Protein N-pros-phosphohistidine ⇌ Trehalose 6-phosphate + Protein histidine  (cytosol)
   Genes: sans:DK43_07905 or sie:SCIM_0421 or spei:EHW89_02235

9. Protein-N(pai)-phosphohistidine:sugar N(pai)-phosphotransferase (rxn15449_c), EC 2.7.1.69
   Maltose + Protein N-pros-phosphohistidine ⇌ maltose-6-phosphate + Protein histidine  (cytosol)
   Genes: sans:DK43_02705

10. R06212 (rxn15604_c), EC 2.7.1.69
   Sucrose + Protein N-pros-phosphohistidine ⇌ 6-Phosphosucrose + Protein histidine  (cytosol)
   Genes: sang:SAIN_1448 or cac:CA_C0423

11. Beta-Fructofuranosidase (rxn30018_c), EC 3.2.1.26
   6-Phosphosucrose + H2O ⇌ D-glucose-6-phosphate + D-Fructose  (cytosol)
   Genes: sang:SAIN_1449

12. Adenosine Diphosphate Glucose Pyrophosphorylase (rxn19776_c), EC 2.7.7.27
   ATP + Glucose-1-phosphate → ADPglucose + PPi  (cytosol)
   Genes: sang:SAIN_0628 or sans:DK43_07030

Genes: laci:CW733_16145, sang:SAIN_1449, sang:SAIN_1760, sang:SAIN_1761, jep:BW721_00145, let:O77CONTIG1_04657, sang:SAIN_0630, sang:SAIN_1767, sans:DK43_05810, noa:BKM31_32915, mfol:DXT68_14260, sans:DK43_07905, sie:SCIM_0421, spei:EHW89_02235, sans:DK43_02705, sang:SAIN_1448, cac:CA_C0423, sanc:SANR_0474, sang:SAIN_0628, sans:DK43_07030, sang:SAIN_1447